Aminosugar metabolism in Enterococcus faecalis TX1342
Subsystem of AGORA2 Enterococcus faecalis TX1342, a genome-scale metabolic model of Enterococcus faecalis TX1342, version 2.01. It holds 11 reactions and 16 genes.

reaction | equation | compartment | EC | gene rule | PMID
N-Acetylglucosamine Kinase | N-acetyl-D-glucosamine + ATP => N-acetyl-D-glucosamine 6-phosphate(2-) + ADP + H+ | cytosol | 2.7.1.59 | - | -
N-Acetylglucosamine-6-Phosphate Deacetylase | N-acetyl-D-glucosamine 6-phosphate(2-) + H2O => Acetate + D-Glucosamine 6-phosphate | cytosol | 3.5.1.25 | HMPREF9518_RS13980 or HMPREF9518_RS08735 | -
Glucosamine-6-Phosphate Deaminase | D-Glucosamine 6-phosphate + H2O => D-Fructose 6-phosphate + Ammonium | cytosol | 3.5.99.6 | HMPREF9518_RS10520 or HMPREF9518_RS10445 | -
Glutamine-Fructose-6-Phosphate Transaminase | D-Fructose 6-phosphate + L-glutamine => D-Glucosamine 6-phosphate + L-glutamate | cytosol | 2.6.1.16 | HMPREF9518_RS05760 | -
UDP-N-Acetylglucosamine Diphosphorylase | N-Acetyl-D-glucosamine 1-phosphate + H+ + UTP => Diphosphate + UDP-N-acetyl-alpha-D-glucosamine(2-) | cytosol | 2.7.7.23 | HMPREF9518_RS07465 and HMPREF9518_RS07465 | -
UDP-N-acetylglucosamine 2-epimerase | UDP-N-acetyl-alpha-D-glucosamine(2-) <=> UDP-N-acetyl-D-mannosamine | cytosol | 5.1.3.14 | HMPREF9518_RS04845 | -
beta-1,4-N-acetylmannosaminyltransferase | UDP-N-acetyl-D-mannosamine + Undecaprenyl diphospho N-acetyl-glucosamine <=> N-Acetyl-beta-D-mannosaminyl-1,4-N-acetyl-D- glucosaminyldiphosphoundecaprenol + H+ + UDP | cytosol | 2.4.1.187 | HMPREF9518_RS09335 | -
UDP-N-acetyl-D-glucosamine 2-epimerase (Hydrolysis) | H2O + UDP-N-acetyl-alpha-D-glucosamine(2-) <=> N-acetyl-D-mannosamine + H+ + UDP | cytosol | 3.2.1.183, 5.1.3.14, 5.1.3.7 | HMPREF9518_RS04845 | -
UDP-N-Acetylglucosamine 4-Epimerase | UDP-N-acetyl-alpha-D-glucosamine(2-) <=> UDP-N-acetyl-D-galactosamine(2-) | cytosol | 5.1.3.7 | HMPREF9518_RS07820 or HMPREF9518_RS10305 or HMPREF9518_RS05685 or HMPREF9518_RS11360 or HMPREF9518_RS03250 | -
UDP-N-acetylglucosamine 1-carboxyvinyltransferase (EC 2.5.1.7) | Phosphoenolpyruvate + UDP-N-acetyl-alpha-D-glucosamine(2-) <=> phosphate + UDP-N-acetyl-3-O-(1-carboxyvinyl)-D-glucosamine | cytosol | 2.5.1.7 | HMPREF9518_RS12170 or HMPREF9518_RS09315 | -
UDPgalactopyranose mutase | UDP-D-galactose(2-) => UDP-D-galacto-1,4-furanose | cytosol | 5.4.99.9 | HMPREF9518_RS12550 | -

Genes: HMPREF9518_RS13980, HMPREF9518_RS08735, HMPREF9518_RS10520, HMPREF9518_RS10445, HMPREF9518_RS05760, HMPREF9518_RS09335, HMPREF9518_RS04845, HMPREF9518_RS07820, HMPREF9518_RS10305, HMPREF9518_RS05685, HMPREF9518_RS11360, HMPREF9518_RS03250, HMPREF9518_RS12170, HMPREF9518_RS09315, HMPREF9518_RS07465, HMPREF9518_RS12550